Naphthalene degradation in Staphylococcus aureus subsp. aureus HO 5096 0412
Subsystem of Path2Models BMID000000142449, a genome-scale metabolic model of Staphylococcus aureus subsp. aureus HO 5096 0412. It holds 2 reactions and 2 genes.
The model assigns no subsystems; reactions are grouped by the KEGG pathway of their KEGG reaction, so a group may be only a fragment of its pathway. Arrows are two-way because the pipeline did not curate directions.

- H(+) + NADH(2-) + 1-naphthaldehyde <-> (1-naphthyl)methanol + NAD(+) in the intracellular. 1-hydroxymethylnaphthalene:NAD+ oxidoreductase (EC 1.1.1.1), encoded by SAEMRSA15_01130 or SAEMRSA15_05330.
- H(+) + NADH(2-) + 2-naphthaldehyde <-> (2-naphthyl)methanol + NAD(+) in the intracellular. (2-naphthyl)methanol:NAD+ oxidoreductase (EC 1.1.1.1, 1.1.1.90), encoded by SAEMRSA15_01130 or SAEMRSA15_05330.

Genes: SAEMRSA15_01130, SAEMRSA15_05330